Biomass Pathway in an organism or community that the file does not name
Subsystem of model_spneumoniaeR6 (BioSystemsUM/BioISO), a genome-scale metabolic model of an organism or community that the file does not name. It holds 13 reactions and 8 genes.

reaction | equation | compartment | EC | gene rule | PMID
0.009696Diglucosyldiacylglycerol+0.0136Cardiolipin+0.006048Phosphatidylglycerol+0.00126monoglucosyl-diacylglycerol=>Lipid | 0.422465 Cardiolipin + 0.301192 Diglucosyl-diacylglycerol + 0.0397614 3-D-Glucosyl-1,2-diacylglycerol + 0.187872 Phosphatidylglycerol => Lipid | cytoplasmic | - | - | -
Biomass assembly equation | 0.59 e-Protein + 0.26 e-CellWall + 0.03016 Lipoteichoic acid + 0.00867 e-DNA + 0.04034 e-RNA + 0.01282 Lipid + 0.058 e-Cofactor => Biomass | cytoplasmic | - | - | -
Biomass_growth | 63 H2O [cytoplasmic] + Biomass [cytoplasmic] + 63 ATP [cytoplasmic] => Biomass [extracellular] + 63 Orthophosphate [cytoplasmic] + 63 ADP [cytoplasmic] | several | - | - | -
ATP+H2O=>ADP+Pi | H2O + ATP => Orthophosphate + ADP | cytoplasmic | - | - | -
0.1741Ribitol-phosphate+0.3483UDP-GalNAc+0.3234Choline-phosphate+0.1542alpha-D-Glucose=>1TeichoicAcid+0.3483UDP+0.1542Orthophosphate | 0.3483 UDP-N-acetyl-D-galactosamine + 0.3234 Choline phosphate + 0.1542 alpha-D-Glucose 6-phosphate + 0.1741 D-Ribitol 5-phosphate => 0.3483 UDP + 0.1542 Orthophosphate + Teichoic acid | cytoplasmic | - | - | -
0.2708[GlcNAc-(1->4)-Mur2Ac(oyl-L-Ala-g-D-Glu-L-Lys-D-Ala-D-Ala)]n-diphosphoundecaprenol+1.1475TeichoicAcid=>1.0e-Cellwall | 0.1947 [GlcNAc-(1->4)-Mur2Ac(oyl-L-Ala-g-D-Glu-L-Lys-D-Ala-D-Ala)]n-diphosphoundecaprenol + 2.1973 Teichoic acid => e-CellWall | cytoplasmic | - | pbp1b and spr0776 and spr0540 and spr0304 and spr0541 and pbp2a and pbpA and spr0544 | -
0.1716224050692187L-Histidine+0.5529199252128812L-Serine+0.08276728785971742L-Tryptophane+0.3620823366872725Glutamine+0.9113012242061165L-Leucyl-tRNA+0.41489387863974053L-Phenylalanyl-tRNA(Phe)+0.6510049772430228L-Alanyl-tRNA+0.5859573514857782Glycyl-tRNA(Gly)+0.6482405286797214L-Isoleucyl-tRNA(Ile)+0.39308041565937335L-Asparaginyl-tRNA(Asn)+0.6455365052216288L-Glutamyl-tRNA(Glu)+0.6185718020222135L-Valyl-tRNA(Val)+0.29424004981412216L-Prolyl-tRNA(Pro)+0.48335552284128086L-Threonyl-tRNA(Thr)+0.4891563329413231L-Aspartyl-tRNA(Asp)+0.36561720534198583L-Arginyl-tRNA(Arg)+0.22346714533834633L-Methionyl-tRNA+0.6121969534226881L-Lysyl-tRNA+0.34046525529883387L-Tyrosyl-tRNA(Tyr)+0.054020044056643436L-Cysteinyl-tRNA(Cys)=>0.5859573514857782tRNA(Gly)+0.6455365052216288tRNA(Glu)+0.9113012242061165tRNA(Leu)+0.4891563329413231tRNA(Asp)+1e-Protein+0.22346714533834633tRNA(Met)+0.5529199252128812tRNA(Ser)+0.48335552284128086tRNA(Thr)+0.6510049772430228tRNA(ala)+0.41489387863974053tRNA(Phe)+0.29424004981412216tRNA(Pro)+0.3620823366872725tRNA(Gln)+0.34046525529883387tRNA(Tyr)+0.6121969534226881tRNA(Lys)+0.39308041565937335tRNA(Asn)+0.6185718020222135tRNA(Val)+0.054020044056643436tRNA(Cys)+0.6482405286797214tRNA(Ile)+0.36561720534198583tRNA(Arg)+0.08276728785971742tRNA(Trp)+0.1716224050692187tRNA(His)+8.90049714704191H2O | 0.618572 L-Valine + 0.171622 L-Histidine + 0.362082 L-Glutamine + 0.612197 L-Lysine + 0.340465 L-Tyrosine + 0.585957 Glycine + 0.39308 L-Asparagine + 0.05402 L-Cysteine + 0.223467 L-Methionine + 0.29424 L-Proline + 0.489156 L-Aspartate + 0.0827673 L-Tryptophan + 0.911301 L-Leucine + 0.365617 L-Arginine + 0.651005 L-Alanine + 0.483356 L-Threonine + 0.414894 L-Phenylalanine + 0.648241 L-Isoleucine + 0.55292 L-Serine + 0.645537 L-Glutamate => 8.9005 H2O + e-Protein | cytoplasmic | - | - | -
FMN+NAD+CoA+THF+Pyridoxalphosphate+Thiaminediphosphate+SAM+NADP+Riboflavin+FAD+5-MT+10-FT+Biotin+Cadaverine+Putrescine+Spermidine+Spermine=>1.0e-Cofactor | 0.1321 Tetrahydrofolate + 0.079 NADP+ + 0.0749 FAD + 0.0766 CoA + 0.1563 Riboflavin + 0.238 Pyridoxal phosphate + 0.5757 Cadaverine + 0.405 Spermidine + 0.128 5-Methyltetrahydrofolate + 0.0885 NAD+ + 0.1383 Thiamin diphosphate + 0.1476 S-Adenosyl-L-methionine + 0.6673 Putrescine + 0.1289 FMN + 0.1242 10-Formyltetrahydrofolate + 0.2907 Spermine + 0.2408 Biotin => e-Cofactor | cytoplasmic | - | - | -
0.9744577478875543dTTP+0.6447034016933807dGTP+0.6409242734379085dCTP+0.9769681688001178dATP=>3.237053591818961PPI+1e-DNA | 0.640924 dCTP + 0.976968 dATP + 0.644703 dGTP + 0.974458 dTTP => e-DNA + 3.23705 Diphosphate | cytoplasmic | - | - | -
0.2941hexadecanoyl-[acyl-carrierprotein]+0.0913myristoyl-[acyl-carrierprotein]+0.1457octadecanoyl-[acyl-carrierprotein]+0.0061tetradecenoyl-[acyl-carrierprotein]+0.027hexadecenoyl-[acyl-carrierprotein]+0.4359octadecenoyl-[acyl-carrierprotein]=>Acyl-[acyl-carrierprotein] | 0.049 Octadecanoyl-[acyl-carrier protein] + 0.115 (2E)-Octadecenoyl-[acp] + 0.479 Hexadecanoyl-[acp] + 0.109 Tetradecanoyl-[acp] + 0.055 Dodecanoyl-[acyl-carrier protein] + 0.193 trans-Hexadec-2-enoyl-[acp] => Acyl-[acyl-carrier protein] | cytoplasmic | - | - | -
1Acyl-ACP+500H20=>1Fattyacid+500ACP | H2O + Acyl-[acyl-carrier protein] => Acyl-carrier protein + Fatty acid | cytoplasmic | - | - | -
0.0370Glycerol+0.0741Fattyacid+0.1481Ribitol-phosphate+0.3333UDP-GalNAc+0.2222Choline-phosphate+0.1852alpha-D-Glucose6-phosphate=>1TeichoicAcid+0.3333UDP+0.7891Orthophosphate | 0.1792 Glycerol + 1.6124 UDP-N-acetyl-D-galactosamine + 1.0749 Choline phosphate + 0.7891 alpha-D-Glucose 6-phosphate + 0.7166 D-Ribitol 5-phosphate + 0.3583 Fatty acid => Lipoteichoic acid + 1.6124 UDP + 0.7891 Orthophosphate | cytoplasmic | - | - | -
0.8065821427536253ATP+0.6500803664605193CTP+0.7002535840059643UTP+0.9318578093593387GTP=>3.0887739025794474PPI+1e-RNA | 0.806582 ATP + 0.931858 GTP + 0.65008 CTP + 0.700254 UTP => e-RNA + 3.08877 Diphosphate | cytoplasmic | - | - | -